# Degradation of aromatic compounds - Mycolicibacterium chitae
KEGG pathway mcht01220
Organism: Mycolicibacterium chitae (Prokaryotes > Bacteria > Actinomycetota > Mycolicibacterium)
Genes are placed on KEGG's reference pathway by orthology. The organism may not use every step.
Class: Pathway map

[Trans-cinnamate degradation, trans-cinnamate => acetyl-CoA (module M00545, complete in this genome)]
(1) trans-Cinnamate => cis-3-(3-Carboxyethenyl)-3,5-cyclohexadiene-1,2-diol. trans-Cinnamate + Oxygen + NADH + H+ <=> cis-3-(3-Carboxyethenyl)-3,5-cyclohexadiene-1,2-diol + NAD+ (R06783, EC 1.14.12.19). Catalysed by 3-phenylpropionate/trans-cinnamate dioxygenase ferredoxin reductase component: MCHIJ_36620, MCHIJ_37920.
(2) cis-3-(3-Carboxyethenyl)-3,5-cyclohexadiene-1,2-diol => trans-2,3-Dihydroxycinnamate. Reaction R06785. No gene is listed for this step.
(3) From the substrate of step 1: trans-Cinnamate => trans-3-Hydroxycinnamate. Reaction R06781. No gene is listed for this step.
(4) trans-3-Hydroxycinnamate => trans-2,3-Dihydroxycinnamate. trans-3-Hydroxycinnamate + Oxygen + NADH + H+ <=> trans-2,3-Dihydroxycinnamate + H2O + NAD+ (R06787, EC 1.14.13.127). Catalysed by 3-(3-hydroxy-phenyl)propionate hydroxylase: mhpA_1 (MCHIJ_29330), mhpA_2 (MCHIJ_29940).
(5) trans-2,3-Dihydroxycinnamate => 2-Hydroxy-6-ketononatrienedioate. trans-2,3-Dihydroxycinnamate + Oxygen <=> 2-Hydroxy-6-ketononatrienedioate (R06788, EC 1.13.11.16). Catalysed by 2,3-dihydroxyphenylpropionate 1,2-dioxygenase: mhpB (MCHIJ_29340).
(6) 2-Hydroxy-6-ketononatrienedioate => 2-Hydroxy-2,4-pentadienoate. 2-Hydroxy-6-ketononatrienedioate + H2O <=> 2-Hydroxy-2,4-pentadienoate + Fumarate (R06789, EC 3.7.1.14). Catalysed by 2-hydroxy-6-oxonona-2,4-dienedioate hydrolase: MCHIJ_29320.
(7) 2-Hydroxy-2,4-pentadienoate => 4-Hydroxy-2-oxopentanoate. 2-Hydroxy-2,4-pentadienoate + H2O <=> 4-Hydroxy-2-oxopentanoate (R02601, EC 4.2.1.80). Catalysed by 2-keto-4-pentenoate hydratase: MCHIJ_19780.
(8) 4-Hydroxy-2-oxopentanoate => Acetaldehyde. Acetaldehyde + Pyruvate <=> 4-Hydroxy-2-oxopentanoate (R00750, EC 4.1.3.39). Catalysed by 4-hydroxy 2-oxovalerate aldolase: bphI-2 (MCHIJ_19800).
(9) Acetaldehyde => Acetyl-CoA. Acetaldehyde + CoA + NAD+ <=> Acetyl-CoA + NADH + H+ (R00228, EC 1.2.1.10). Catalysed by acetaldehyde dehydrogenase / alcohol dehydrogenase: MCHIJ_23130; acetaldehyde dehydrogenase: MCHIJ_19790.

[Benzoate degradation, benzoate => catechol / methylbenzoate => methylcatechol (module M00551, partly present)]
(1) Benzoate => (1R,6S)-1,6-Dihydroxycyclohexa-2,4-diene-1-carboxylate. Benzoate + NADH + H+ + Oxygen <=> (1R,6S)-1,6-Dihydroxycyclohexa-2,4-diene-1-carboxylate + NAD+ (R05621, EC 1.14.12.10). Catalysed by benzoate/toluate 1,2-dioxygenase subunit alpha: MCHIJ_49640; benzoate/toluate 1,2-dioxygenase subunit beta: MCHIJ_49650; benzoate/toluate 1,2-dioxygenase reductase component: MCHIJ_49660.
(2) (1R,6S)-1,6-Dihydroxycyclohexa-2,4-diene-1-carboxylate => Catechol. Reaction R00813. No gene is listed for this step.
(3) New starting compound: Toluate => cis-1,2-Dihydroxy-4-methylcyclohexa-3,5-diene-1-carboxylate. Toluate + Oxygen + NADH + H+ <=> cis-1,2-Dihydroxy-4-methylcyclohexa-3,5-diene-1-carboxylate + NAD+ (R05290, EC 1.14.12.-). Catalysed by benzoate/toluate 1,2-dioxygenase subunit alpha: MCHIJ_49640; benzoate/toluate 1,2-dioxygenase subunit beta: MCHIJ_49650; benzoate/toluate 1,2-dioxygenase reductase component: MCHIJ_49660.
(4) cis-1,2-Dihydroxy-4-methylcyclohexa-3,5-diene-1-carboxylate => 4-Methylcatechol. Reaction R05292. No gene is listed for this step.
(5) New starting compound: o-Toluate => 1,2-Dihydroxy-6-methylcyclohexa-3,5-dienecarboxylate. o-Toluate + Oxygen + NADH + H+ <=> 1,2-Dihydroxy-6-methylcyclohexa-3,5-dienecarboxylate + NAD+ (R05428, EC 1.14.12.-). Catalysed by benzoate/toluate 1,2-dioxygenase subunit alpha: MCHIJ_49640; benzoate/toluate 1,2-dioxygenase subunit beta: MCHIJ_49650; benzoate/toluate 1,2-dioxygenase reductase component: MCHIJ_49660.
(6) 1,2-Dihydroxy-6-methylcyclohexa-3,5-dienecarboxylate => 2,3-Dihydroxytoluene. Reaction R05314. No gene is listed for this step.
(7) New starting compound: m-Methylbenzoate => 1,6-Dihydroxy-5-methylcyclohexa-2,4-dienecarboxylate. m-Methylbenzoate + NADH + Oxygen + H+ <=> 1,6-Dihydroxy-5-methylcyclohexa-2,4-dienecarboxylate + NAD+ (R05665, EC 1.14.12.-). Catalysed by benzoate/toluate 1,2-dioxygenase subunit alpha: MCHIJ_49640; benzoate/toluate 1,2-dioxygenase subunit beta: MCHIJ_49650; benzoate/toluate 1,2-dioxygenase reductase component: MCHIJ_49660.
(8) 1,6-Dihydroxy-5-methylcyclohexa-2,4-dienecarboxylate => 2,3-Dihydroxytoluene. Reaction R05309. No gene is listed for this step.

[Catechol ortho-cleavage, catechol => 3-oxoadipate (module M00568, partly present)]
(1) Catechol => cis,cis-Muconate. Catechol + Oxygen <=> cis,cis-Muconate (R00817, EC 1.13.11.1). Catalysed by catechol 1,2-dioxygenase: catA_2 (MCHIJ_49610).
(2) cis,cis-Muconate => (S)-5-Oxo-2,5-dihydrofuran-2-acetate. Reaction R06989. No gene is listed for this step.
(3) (S)-5-Oxo-2,5-dihydrofuran-2-acetate <=> 2-Oxo-2,3-dihydrofuran-5-acetate (R06990, EC 5.3.3.4). Catalysed by muconolactone D-isomerase: MCHIJ_49600.
(4) 2-Oxo-2,3-dihydrofuran-5-acetate => 3-Oxoadipate. 2-Oxo-2,3-dihydrofuran-5-acetate + H2O <=> 3-Oxoadipate (R02991, EC 3.1.1.24). Catalysed by 3-oxoadipate enol-lactonase: MCHIJ_22640, pcaD (MCHIJ_49710).

[Further reactions]
- 4-Methylbenzyl alcohol => p-Tolualdehyde. 4-Methylbenzyl alcohol + NAD+ <=> p-Tolualdehyde + NADH + H+ (R05282, EC 1.1.1.90). Catalysed by aryl-alcohol dehydrogenase: MCHIJ_36610, MCHIJ_41180.
- 2-Methylbenzyl alcohol => 2-Methylbenzaldehyde. 2-Methylbenzyl alcohol + NAD+ <=> 2-Methylbenzaldehyde + NADH + H+ (R05348, EC 1.1.1.90). Catalysed by aryl-alcohol dehydrogenase: MCHIJ_36610, MCHIJ_41180.
- 3-Methylbenzyl alcohol => 3-Methylbenzaldehyde. 3-Methylbenzyl alcohol + NAD+ <=> 3-Methylbenzaldehyde + NADH + H+ (R05347, EC 1.1.1.90). Catalysed by aryl-alcohol dehydrogenase: MCHIJ_36610, MCHIJ_41180.
- E-Phenylitaconyl-CoA => (2S)-[(R)-Hydroxy(phenyl)methyl]succinyl-CoA. E-Phenylitaconyl-CoA + H2O <=> (2S)-[(R)-Hydroxy(phenyl)methyl]succinyl-CoA (R05599, EC 4.2.1.180). Catalysed by (E)-benzylidenesuccinyl-CoA hydratase: paaG_1 (MCHIJ_11390).
- Benzyl alcohol => Benzaldehyde. Benzyl alcohol + NAD+ <=> Benzaldehyde + NADH + H+ (R01763, EC 1.1.1.90). Catalysed by aryl-alcohol dehydrogenase: MCHIJ_36610, MCHIJ_41180.
- 2-Hydroxycyclohexane-1-carbonyl-CoA => 2-Oxocyclohexane-1-carbonyl-CoA. 2-Hydroxycyclohexane-1-carbonyl-CoA + NAD+ <=> 2-Oxocyclohexane-1-carbonyl-CoA + NADH + H+ (R05582, EC 1.1.1.-). Catalysed by 2-hydroxycyclohexanecarboxyl-CoA dehydrogenase: MCHIJ_05090, MCHIJ_09950, fabG_2 (MCHIJ_12550), MCHIJ_13400, MCHIJ_14370, MCHIJ_28650.
- Succinate + 2-Hydroxy-2,4-pentadienoate => 2-Hydroxy-6-oxonona-2,4-diene-1,9-dioate. 2-Hydroxy-2,4-pentadienoate + Succinate <=> 2-Hydroxy-6-oxonona-2,4-diene-1,9-dioate + H2O (R02603, EC 3.7.1.14). Catalysed by 2-hydroxy-6-oxonona-2,4-dienedioate hydrolase: MCHIJ_29320.
- 4-Methylcatechol => 3-Methyl-cis,cis-hexadienedioate. 4-Methylcatechol + Oxygen <=> 3-Methyl-cis,cis-hexadienedioate (R05299, EC 1.13.11.1). Catalysed by catechol 1,2-dioxygenase: catA_2.
- Toluate => cis-1,2-Dihydroxy-4-methylcyclohexa-3,5-diene-1-carboxylate. Toluate + Oxygen + NADPH + H+ <=> cis-1,2-Dihydroxy-4-methylcyclohexa-3,5-diene-1-carboxylate + NADP+ (R05291, EC 1.14.12.-). Catalysed by benzoate/toluate 1,2-dioxygenase subunit alpha: MCHIJ_49640; benzoate/toluate 1,2-dioxygenase subunit beta: MCHIJ_49650; benzoate/toluate 1,2-dioxygenase reductase component: MCHIJ_49660.
- 2-Carboxy-2,5-dihydro-5-oxofuran-2-acetate => 2-Oxo-2,3-dihydrofuran-5-acetate. 2-Carboxy-2,5-dihydro-5-oxofuran-2-acetate <=> 2-Oxo-2,3-dihydrofuran-5-acetate + CO2 (R03470, EC 4.1.1.44). Catalysed by 4-carboxymuconolactone decarboxylase: pcaC_2 (MCHIJ_07770), MCHIJ_09010, pcaC_3 (MCHIJ_17490), MCHIJ_18580, pcaC_4 (MCHIJ_20800).
- 4-Hydroxybenzoate => 3,4-Dihydroxybenzoate. 4-Hydroxybenzoate + Oxygen + NADPH + H+ <=> 3,4-Dihydroxybenzoate + NADP+ + H2O (R01298, EC 1.14.13.2). Catalysed by p-hydroxybenzoate 3-monooxygenase: MCHIJ_41740.
- Benzoate => (1R,6S)-1,6-Dihydroxycyclohexa-2,4-diene-1-carboxylate. Benzoate + NADPH + H+ + Oxygen <=> (1R,6S)-1,6-Dihydroxycyclohexa-2,4-diene-1-carboxylate + NADP+ (R05622, EC 1.14.12.10). Catalysed by benzoate/toluate 1,2-dioxygenase subunit alpha: MCHIJ_49640; benzoate/toluate 1,2-dioxygenase subunit beta: MCHIJ_49650; benzoate/toluate 1,2-dioxygenase reductase component: MCHIJ_49660.
- Cyclohexanone => epsilon-Caprolactone. Cyclohexanone + Oxygen + NADPH + H+ <=> epsilon-Caprolactone + NADP+ + H2O (R02231, EC 1.14.13.22). Catalysed by cyclohexanone monooxygenase: MCHIJ_09730, MCHIJ_10150.
- epsilon-Caprolactone => 6-Hydroxyhexanoic acid. epsilon-Caprolactone + H2O <=> 6-Hydroxyhexanoic acid (R03751, EC 3.1.1.83). Catalysed by epsilon-lactone hydrolase: MCHIJ_01850, MCHIJ_02000, MCHIJ_02190, MCHIJ_50780.
- 3,4-Dihydroxy-9,10-secoandrosta-1,3,5(10)-triene-9,17-dione => 3-Hydroxy-5,9,17-trioxo-4,5:9,10-disecoandrosta-1(10),2-dien-4-oate. 3,4-Dihydroxy-9,10-secoandrosta-1,3,5(10)-triene-9,17-dione + Oxygen <=> 3-Hydroxy-5,9,17-trioxo-4,5:9,10-disecoandrosta-1(10),2-dien-4-oate (R04597, EC 1.13.11.25). Catalysed by 3,4-dihydroxy-9,10-secoandrosta-1,3,5(10)-triene-9,17-dione 4,5-dioxygenase: MCHIJ_12760, MCHIJ_19310.
- 3-Hydroxy-5,9,17-trioxo-4,5:9,10-disecoandrosta-1(10),2-dien-4-oate => 3-[(3aS,4S,7aS)-7a-Methyl-1,5-dioxo-octahydro-1H-inden-4-yl]propanoate. 3-Hydroxy-5,9,17-trioxo-4,5:9,10-disecoandrosta-1(10),2-dien-4-oate + H2O <=> 3-[(3aS,4S,7aS)-7a-Methyl-1,5-dioxo-octahydro-1H-inden-4-yl]propanoate + (2Z,4Z)-2-Hydroxyhexa-2,4-dienoate (R09883, EC 3.7.1.17). Catalysed by 4,5:9,10-diseco-3-hydroxy-5,9,17-trioxoandrosta-1(10),2-diene-4-oate hydrolase: MCHIJ_19300.
- 2,4-Dichlorophenol => 3,5-Dichlorocatechol. 2,4-Dichlorophenol + Oxygen + NADPH + H+ <=> 3,5-Dichlorocatechol + NADP+ + H2O (R03997, EC 1.14.13.20). Catalysed by 2,4-dichlorophenol 6-monooxygenase: MCHIJ_49160.
- 4-Chlorophenol => 4-Chlorocatechol. 4-Chlorophenol + Oxygen + NADPH + H+ <=> 4-Chlorocatechol + NADP+ + H2O (R05441, EC 1.14.13.20). Catalysed by 2,4-dichlorophenol 6-monooxygenase: MCHIJ_49160.
- (4R,7R)-4-Isopropenyl-7-methyl-2-oxo-oxepanone => (3R)-6-Hydroxy-3-isopropenyl-heptanoate. (4R,7R)-4-Isopropenyl-7-methyl-2-oxo-oxepanone + H2O <=> (3R)-6-Hydroxy-3-isopropenyl-heptanoate (R06390, EC 3.1.1.83). Catalysed by epsilon-lactone hydrolase: MCHIJ_01850, MCHIJ_02000, MCHIJ_02190, MCHIJ_50780.
- 3-(3-Hydroxyphenyl)propanoic acid => 3-(2,3-Dihydroxyphenyl)propanoate. 3-(3-Hydroxyphenyl)propanoic acid + Oxygen + NADH + H+ <=> 3-(2,3-Dihydroxyphenyl)propanoate + H2O + NAD+ (R06786, EC 1.14.13.127). Catalysed by 3-(3-hydroxy-phenyl)propionate hydroxylase: mhpA_1, mhpA_2.
- 3-(2,3-Dihydroxyphenyl)propanoate => 2-Hydroxy-6-oxonona-2,4-diene-1,9-dioate. 3-(2,3-Dihydroxyphenyl)propanoate + Oxygen <=> 2-Hydroxy-6-oxonona-2,4-diene-1,9-dioate (R04376, EC 1.13.11.16). Catalysed by 2,3-dihydroxyphenylpropionate 1,2-dioxygenase: mhpB.
- Phenylpropanoate => cis-3-(Carboxy-ethyl)-3,5-cyclo-hexadiene-1,2-diol. Phenylpropanoate + Oxygen + NADH + H+ <=> cis-3-(Carboxy-ethyl)-3,5-cyclo-hexadiene-1,2-diol + NAD+ (R06782, EC 1.14.12.19). Catalysed by 3-phenylpropionate/trans-cinnamate dioxygenase ferredoxin reductase component: MCHIJ_36620, MCHIJ_37920.
- 1-Hydroxymethylnaphthalene => 1-Naphthaldehyde. 1-Hydroxymethylnaphthalene + NAD+ <=> 1-Naphthaldehyde + NADH + H+ (R06917, EC 1.1.1.1). Catalysed by S-(hydroxymethyl)glutathione dehydrogenase / alcohol dehydrogenase: MCHIJ_20700; acetaldehyde dehydrogenase / alcohol dehydrogenase: MCHIJ_23130; alcohol dehydrogenase, propanol-preferring: MCHIJ_01970.
- (2-Naphthyl)methanol => 2-Naphthaldehyde. (2-Naphthyl)methanol + NAD+ <=> 2-Naphthaldehyde + NADH + H+ (R06927, EC 1.1.1.1). Catalysed by S-(hydroxymethyl)glutathione dehydrogenase / alcohol dehydrogenase: MCHIJ_20700; acetaldehyde dehydrogenase / alcohol dehydrogenase: MCHIJ_23130; alcohol dehydrogenase, propanol-preferring: MCHIJ_01970.
- 2-Fluorobenzoate => 6-Fluorocyclohexadiene-cis,cis-1,2-diol-1-carboxylate. 2-Fluorobenzoate + NADH + H+ + Oxygen <=> 6-Fluorocyclohexadiene-cis,cis-1,2-diol-1-carboxylate + NAD+ (R08101, EC 1.14.12.10). Catalysed by benzoate/toluate 1,2-dioxygenase subunit alpha: MCHIJ_49640; benzoate/toluate 1,2-dioxygenase subunit beta: MCHIJ_49650; benzoate/toluate 1,2-dioxygenase reductase component: MCHIJ_49660.
- 3-Fluorobenzoate => 5-Fluorocyclohexadiene-cis,cis-1,2-diol-1-carboxylate. 3-Fluorobenzoate + NADH + H+ + Oxygen <=> 5-Fluorocyclohexadiene-cis,cis-1,2-diol-1-carboxylate + NAD+ (R08109, EC 1.14.12.10). Catalysed by benzoate/toluate 1,2-dioxygenase subunit alpha: MCHIJ_49640; benzoate/toluate 1,2-dioxygenase subunit beta: MCHIJ_49650; benzoate/toluate 1,2-dioxygenase reductase component: MCHIJ_49660.
- 4-Fluorobenzoate => 4-Fluorocyclohexadiene-cis,cis-1,2-diol-1-carboxylate. 4-Fluorobenzoate + NADH + H+ + Oxygen <=> 4-Fluorocyclohexadiene-cis,cis-1,2-diol-1-carboxylate + NAD+ (R08110, EC 1.14.12.10). Catalysed by benzoate/toluate 1,2-dioxygenase subunit alpha: MCHIJ_49640; benzoate/toluate 1,2-dioxygenase subunit beta: MCHIJ_49650; benzoate/toluate 1,2-dioxygenase reductase component: MCHIJ_49660.

[Modules complete in this genome]
- Trans-cinnamate degradation, trans-cinnamate => acetyl-CoA (M00545)
